Organism: Mus musculus
Category: Metabolic

## Description
A triglyceride (TG, triacylglycerol, TAG, or triacylglyceride) is an ester derived from glycerol and three fatty acids. Triglycerides are the main constituents of body fat in humans and other animals, as well as vegetable fat. They are also present in the blood to enable the bidirectional transference of adipose fat and blood glucose from the liver, and are a major component of human skin oils (Wikipedia). De novo biosynthesis of triglycerides is also known as the phosphatidic acid pathway, and it is mainly associated with the liver and adipose tissue. All membrane-localized enzymes are coloured dark green in the image. First, dihydroxyacetone phosphate (or glycerone phosphate) from glycolysis is used by the cytosolic enzyme glycerol-3-phosphate dehydrogenase [NAD(+)] to synthesize sn-glycerol 3-phosphate. Second, the mitochondrial outer membrane enzyme glycerol-3-phosphate acyltransferase esterifies an acyl-group to the sn-1 position of sn-glycerol 3-phosphate to form 1-acyl-sn-glycerol 3-phosphate (lysophosphatidic acid or LPA). The next three steps are localized to the endoplasmic reticulum membrane. The enzyme 1-acyl-sn-glycerol-3-phosphate acyltransferase converts LPA into phosphatidic acid (1,2-diacyl-sn-glycerol 3-phosphate) by esterifying an acyl-group to the sn-2 position of the glycerol backbone. Next, magnesium-dependent phosphatidate phosphatase catalyzes the conversion of phosphatidic acid into diacylglycerol. Last, the enzyme diacylglycerol O-acyltransferase synthesizes triacylglycerol from diacylglycerol and a fatty acyl-CoA.

## Proteins
Diacylglycerol O-acyltransferase 1 (Dgat1, Q9Z2A7); Glycerol-3-phosphate acyltransferase 1, mitochondrial (Gpam, Q61586); Phosphatidate phosphatase LPIN1 (Lpin1, Q91ZP3); 1-acyl-sn-glycerol-3-phosphate acyltransferase beta (Agpat2, Q8K3K7); Glycerol-3-phosphate dehydrogenase [NAD(+)], cytoplasmic (Gpd1, P13707)

## Metabolites
Coenzyme A; DG(20:0/15:0/0:0); Dihydroxyacetone phosphate; Eicosanoyl-CoA; Glycerol 3-phosphate; Hydrogen Ion; Isodocosanoyl-CoA; LPA(20:0/0:0); NAD; NADH; PA(20:0/15:0); Pentadecanoyl-CoA; Phosphate; TG(20:0/15:0/i-22:0); Water

## Reactions
1. NADH + Dihydroxyacetone phosphate + Hydrogen Ion => NAD + Glycerol 3-phosphate; catalysed by Glycerol-3-phosphate dehydrogenase [NAD(+)], cytoplasmic (Gpd1)
2. Eicosanoyl-CoA + Glycerol 3-phosphate => Coenzyme A + LPA(20:0/0:0); catalysed by Glycerol-3-phosphate acyltransferase 1, mitochondrial (Gpam)
3. Transport: LPA(20:0/0:0) [Mitochondrial Outer Membrane] => LPA(20:0/0:0) [Endoplasmic Reticulum Membrane]
4. LPA(20:0/0:0) + Pentadecanoyl-CoA => Coenzyme A + PA(20:0/15:0); catalysed by 1-acyl-sn-glycerol-3-phosphate acyltransferase beta (Agpat2)
5. Water + PA(20:0/15:0) => DG(20:0/15:0/0:0) + Phosphate; catalysed by Phosphatidate phosphatase LPIN1 (Lpin1)
6. DG(20:0/15:0/0:0) + Isodocosanoyl-CoA => Coenzyme A + TG(20:0/15:0/i-22:0); catalysed by Diacylglycerol O-acyltransferase 1 (Dgat1)

## Linked pathways
Glycolysis via Dihydroxyacetone phosphate

Pathway: De Novo Triacylglycerol Biosynthesis TG(20:0/15:0/i-22:0) (SMP0101840, PW102880)